Glutathione metabolism in an organism or community that the file does not name
Subsystem of 2014_06_23_model (marichards/methanococcus), a genome-scale metabolic model of an organism or community that the file does not name. It holds 6 reactions and 6 genes.
The model file names no subsystems; reactions are grouped by the subsystem or pathway that their identifiers have in BiGG, VMH, KEGG or MetaCyc, so a group may be only a fragment of its pathway.

- H + NADPH + Oxidized_glutathione => NADP + 2 GSH in the cytosol. glutathione:NADP+ oxidoreductase (EC 1.6.4.2, 1.8.1.7), encoded by mmp1332.
- H2O + GSH => L-Glutamate + Cys-Gly in the cytosol. glutathione hydralase (periplasmic) (EC 2.3.2.2, 3.4.19.13), no gene assigned.
- H2O + Cys-Gly <=> Glycine + L-Cysteine in the cytosol. membrane alanyl aminopeptidase (EC 3.4.11.1, 3.4.11.2, 3.4.11.23), encoded by mmp1204 or mmp1444.
- ATP + Glycine + gamma-Glutamylcysteine => H + Phosphate + ADP + GSH in the cytosol. gamma-L-Glutamyl-L-cysteine:glycine ligase (ADP-forming) (EC 6.3.2.3), encoded by mmp1600.
- ATP + L-Glutamate + L-Cysteine => H + Phosphate + ADP + gamma-Glutamylcysteine in the cytosol. L-Glutamate:L-cysteine gamma-ligase (ADP-forming) (EC 6.3.2.2), encoded by mmp0437.
- NADP + D-threo-Isocitrate <=> CO2 + NADPH + 2-oxoglutarate in the cytosol. Isocitrate:NADP+ oxidoreductase (decarboxylating) (EC 1.1.1.42), encoded by mmp0880.